One subsystem of SRR9205971.asm1 (Gibbons-Lab/2021_microbiome_course_data), a genome-scale metabolic model of an organism or community that the file does not name: 20 reactions and 24 genes.
The model file names no subsystems; reactions are grouped by the subsystem or pathway that their identifiers have in BiGG, VMH, KEGG or MetaCyc, so a group may be only a fragment of its pathway.

1. AADb
   Acetate + ATP <-> Acetyl-adenylate + Diphosphate  (cytosol)
   Genes: k141_1_140

2. AADa
   Acetyl-adenylate + CoA <-> Acetyl-CoA + AMP  (cytosol)
   Genes: k141_1_140

3. Acetaldehyde dehydrogenase (acetylating), EC 1.2.1.10
   Acetaldehyde + CoA + NAD+ <-> Acetyl-CoA + H+ + NADH  (cytosol)
   Genes: k141_1_54 or k141_34_27
   Rhea 23288, 23289; KEGG R00228; MetaNetX MNXR95210

4. Phosphotransacetylase, EC 2.3.1.8
   Acetyl-CoA + Phosphate <-> Acetyl phosphate + CoA  (cytosol)
   Genes: k141_12_60 or k141_73_45
   Rhea 19521, 19522; KEGG R00230; MetaNetX MNXR103319

5. Acetate kinase, EC 2.7.2.1, 2.7.2.15
   Acetate + ATP <-> Acetyl phosphate + ADP  (cytosol)
   Genes: k141_12_61 or k141_69_25
   Rhea 11352, 11353; KEGG R00315; MetaNetX MNXR95269

6. Succinyl-CoA:acetate CoA transferase, EC 2.8.3.18
   Acetate + Succinyl-CoA <-> Acetyl-CoA + Succinate  (cytosol)
   Genes: k141_28_32
   Rhea 35711, 35712; KEGG R10343; MetaNetX MNXR104636

7. Acetyl-CoA synthetase, EC 6.2.1.1
   Acetate + ATP + CoA -> Acetyl-CoA + AMP + Diphosphate  (cytosol)
   Genes: k141_1_140
   Rhea 23176, 23177; KEGG R00235; MetaNetX MNXR95413

8. Aldose reductase (acetol)
   Acetol cytosol + H+ + NADPH -> (S)-Propane-1,2-diol + NADP+  (cytosol)
   Genes: k141_40_95 or k141_64_114
   MetaNetX MNXR95789

9. Sodium transport out via ABC system, EC 3.6.3.15, 3.6.3.7
   ATP [cytosol] + H2O [cytosol] + Sodium [cytosol] -> ADP [cytosol] + H+ [cytosol] + Sodium [extracellular space] + Phosphate [cytosol]
   Genes: k141_40_114 or (k141_28_62 and k141_28_63)
   Rhea 14633, 14634; MetaNetX MNXR101802

10. Oxaloacetate decarboxylase, EC 1.1.1.38, 1.1.1.40, 4.1.1.3
   H+ + Oxaloacetate -> CO2 + Pyruvate  (cytosol)
   Genes: k141_73_45 or (k141_33_101 and k141_33_39)
   Rhea 15641, 15642; KEGG R00217; MetaNetX MNXR102097

11. D3AIBT
   D-3-Amino-isobutanoate + Pyruvate <-> 2-Methyl-3-oxopropanoate + L-Alanine  (cytosol)

12. D-lactate dehydrogenase, EC 1.1.1.28
   D-Lactate + NAD+ <-> H+ + NADH + Pyruvate  (cytosol)
   Genes: k141_64_117
   Rhea 16369, 16370; KEGG R00704; MetaNetX MNXR101037

13. Pyruvate formate lyase, EC 2.3.1.54
   CoA + Pyruvate -> Acetyl-CoA + Formate  (cytosol)
   Genes: k141_39_17 or k141_39_18 or k141_74_156 or (k141_39_17 and k141_39_18) or (k141_39_18 and k141_74_155) or (k141_74_155 and k141_74_156)
   Rhea 11844, 11845; KEGG R00212; MetaNetX MNXR102514

14. Pyruvate flavodoxin oxidoreductase, EC 1.2.7.-, 1.2.7.1
   CoA + Flavodoxin (oxidized) - obsolete + H+ + Pyruvate -> Acetyl-CoA + CO2 + Flavodoxin (reduced) - obsolete  (cytosol)
   Genes: k141_12_28
   KEGG R10866; MetaNetX MNXR102515

15. Oxaloacetate decarboxylase sodium pump
   H+ [cytosol] + 2 Sodium [cytosol] + Oxaloacetate [cytosol] -> CO2 [cytosol] + 2 Sodium [periplasm] + Pyruvate [cytosol]
   Genes: k141_33_101 and k141_33_39
   MetaNetX MNXR102098

16. Alcohol dehydrogenase  reverse rxn  acetaldehyde   ethanol, EC 1.1.1.1, 1.1.1.71
   Acetaldehyde + H+ + NADH <-> Ethanol + NAD+  (cytosol)
   Genes: k141_34_27
   Rhea 25290, 25291; KEGG R00754; MetaNetX MNXR95725

17. Alcohol dehydrogenase (ethanol), EC 1.1.1.1, 1.1.1.71
   Ethanol + NAD+ <-> Acetaldehyde + H+ + NADH  (cytosol)
   Genes: k141_1_54 or k141_34_27
   Rhea 25290, 25291; KEGG R00754; MetaNetX MNXR95725

18. D-Lactaldehyde NAD+ oxidoreductase (glutathione-formylating)
   Reduced glutathione + D-Lactaldehyde + NAD+ <-> H+ + (R)-S-Lactoylglutathione + NADH  (cytosol)
   KEGG R03082; MetaNetX MNXR101009

19. MLG
   Reduced glutathione + H+ + Methylglyoxal -> S-lactoyl-glutathione  (cytosol)
   Genes: k141_44_25 or k141_64_57

20. SLGH
   H2O + S-lactoyl-glutathione -> Reduced glutathione + 2 H+ + D-Lactate  (cytosol)
   Genes: k141_37_44

Genes: k141_1_140, k141_1_54, k141_34_27, k141_12_61, k141_69_25, k141_40_95, k141_64_114, k141_64_117, k141_44_25, k141_64_57, k141_40_114, k141_28_62, k141_28_63, k141_73_45, k141_33_101, k141_33_39, k141_39_17, k141_39_18, k141_74_156, k141_74_155, k141_12_28, k141_12_60, k141_37_44, k141_28_32

Subsystem: Pyruvate metabolism